Lysine metabolism in Escherichia coli P0304777 15
Subsystem of AGORA2 Escherichia coli P0304777 15, a genome-scale metabolic model of Escherichia coli P0304777 15, version 2.01. It holds 15 reactions and 11 genes.

1. 4-hydroxy-tetrahydrodipicolinate synthase (4HTHDS)
   L-Aspartate 4-semialdehyde + Pyruvate <-> 4-hydroxy-tetrahydrodipicolinate + Water + proton  (cytosol)
   Genes: 1116176.3.2941.peg

2. 4-hydroxy-tetrahydrodipicolinate reductase (4HTHDR)
   4-hydroxy-tetrahydrodipicolinate + proton + Nicotinamide adenine dinucleotide - reduced <-> Water + Nicotinamide adenine dinucleotide + 2,3,4,5-Tetrahydrodipicolinate  (cytosol)
   Genes: 1116176.3.355.peg

3. tetrahydrodipicolinate succinylase (THDPS), EC 2.3.1.117
   Water + Succinyl-CoA + 2,3,4,5-Tetrahydrodipicolinate -> Coenzyme A + N-Succinyl-2-L-amino-6-oxoheptanedioate  (cytosol)
   Genes: 1116176.3.504.peg
   MetaNetX MNXR5036

4. succinyldiaminopimelate transaminase (SDPTA), EC 2.6.1.17
   2-Oxoglutarate + N-Succinyl-LL-2,6-diaminoheptanedioate <-> L-glutamate + N-Succinyl-2-L-amino-6-oxoheptanedioate  (cytosol)
   Genes: 1116176.3.3886_8.peg
   MetaNetX MNXR32377

5. 5-aminopentanoate:2-oxoglutarate aminotransferase (APTNAT), EC 2.6.1.48
   5-Aminopentanoate + 2-Oxoglutarate <-> L-glutamate + 5-Oxopentanoate  (cytosol)
   MetaNetX MNXR30727

6. glutarate-semialdehyde:NAD+ oxidoreductase (OXPTNDH), EC 1.2.1.20
   Water + Nicotinamide adenine dinucleotide + 5-Oxopentanoate <-> Glutarate + 2 proton + Nicotinamide adenine dinucleotide - reduced  (cytosol)
   MetaNetX MNXR4009

7. glutaryl-CoA synthetase (GLCOAS), EC 6.2.1.6
   ATP + Coenzyme A + Glutarate -> ADP + glutaryl-CoA(5-) + hydrogenphosphate  (cytosol)

8. N-acetyl-L,L-diaminopimelate deacetylase (DAPDA), EC 3.5.1.47
   Water + N6-Acetyl-LL-2,6-diaminoheptanedioate <-> LL-2,6-Diaminoheptanedioate + Acetate  (cytosol)
   Genes: 1116176.3.4427_17.peg
   MetaNetX MNXR6536

9. diaminopimelate epimerase (DAPE), EC 5.1.1.7
   LL-2,6-Diaminoheptanedioate <-> meso-2,6-Diaminoheptanedioate  (cytosol)
   Genes: ECP030477715_RS22520
   MetaNetX MNXR1432

10. diaminopimelate decarboxylase (DAPDC), EC 4.1.1.20
   meso-2,6-Diaminoheptanedioate + proton -> Carbon dioxide + L-lysine  (cytosol)
   Genes: 1116176.3.2637_21.peg
   MetaNetX MNXR1430

11. Lysine 2,3-aminomutase (EC 5.4.3.2) (LYSAM)
   L-lysine <-> (3S)-3,6-Diaminohexanoate  (cytosol)
   Genes: ECP030477715_RS24375
   MetaNetX MNXR3345

12. lysine decarboxylase (LYSDC), EC 4.1.1.18
   proton + L-lysine -> 1,5-Diaminopentane + Carbon dioxide  (cytosol)
   Genes: ECP030477715_RS24285 or ECP030477715_RS02700
   MetaNetX MNXR3346

13. Cadaverine aminotranferase (DAPAT)
   1,5-Diaminopentane + 2-Oxoglutarate -> L-glutamate + Water + proton + Piperideine  (cytosol)

14. Piperideine dehydrogenase (PPRDNDH), EC 1.5.1
   2 Water + Nicotinamide adenine dinucleotide + Piperideine -> 5-Aminopentanoate + proton + Nicotinamide adenine dinucleotide - reduced  (cytosol)

15. succinyl-diaminopimelate desuccinylase (SDPDS), EC 3.5.1.18
   Water + N-Succinyl-LL-2,6-diaminoheptanedioate -> LL-2,6-Diaminoheptanedioate + Succinate  (cytosol)
   Genes: 1116176.3.2932.peg
   MetaNetX MNXR4792